One subsystem of SRR9205982.asm1 (Gibbons-Lab/2021_microbiome_course_data), a genome-scale metabolic model of an organism or community that the file does not name: 17 reactions and 12 genes.
The model file names no subsystems; reactions are grouped by the subsystem or pathway that their identifiers have in BiGG, VMH, KEGG or MetaCyc, so a group may be only a fragment of its pathway.

1. AAAN
   Acetaldehyde + Acetyl-CoA + H+ + NADH <-> S-acetoin + CoA + NAD+  (cytosol)
   Genes: k141_40_37

2. Alcohol dehydrogenase (butanol) NADP depnedent, EC 1.1.1.-, 1.1.1.1, 1.1.1.188, 1.1.1.2, 1.1.1.21
   Butanol + NADP+ -> Butanal + H+ + NADPH  (cytosol)
   Genes: k141_51_36
   KEGG R03545; MetaNetX MNXR95729

3. Butanol synthase, EC 1.1.1.-
   Butanal + H+ + NADH <-> 1-Butanol + NAD+  (cytosol)
   Genes: k141_51_36 or k141_5_75 or k141_68_117 or k141_68_238
   Rhea 33199, 33200; KEGG R03544; MetaNetX MNXR95728

4. Butanol synthase (NADPH), EC 1.1.1.-, 1.1.1.1, 1.1.1.188, 1.1.1.2, 1.1.1.21
   Butanal + H+ + NADPH -> 1-Butanol + NADP+  (cytosol)
   Genes: k141_51_36 or k141_5_75
   KEGG R03545; MetaNetX MNXR95729

5. 3-HYDROXYBUTYRATE-DEHYDROGENASE-RXN, EC 1.1.1.30
   (R)-3-Hydroxybutanoate + NAD+ <-> Acetoacetate + H+ + NADH  (cytosol)
   Genes: k141_68_238 or k141_79_165
   Rhea 20521, 20522; KEGG R01361; MetaNetX MNXR96232

6. Butyrate kinase, EC 2.7.2.7
   ATP + Butyrate (n-C4:0) <-> ADP + Butanoyl phosphate  (cytosol)
   Genes: k141_26_59
   MetaNetX MNXR96349

7. Phosphate butyryltransferase, EC 2.3.1.19
   Butanoyl-CoA + Phosphate <-> Butanoyl phosphate + CoA  (cytosol)
   Genes: k141_26_60
   Rhea 20892, 20893; KEGG R01174; MetaNetX MNXR102390

8. HCO3 equilibration reaction, EC 4.2.1.1
   CO2 + H2O <-> H+ + Bicarbonate  (cytosol)
   Genes: k141_101_62 (can also be spontaneous)
   Rhea 10748, 10749; KEGG R00132, R10092; MetaNetX MNXR100482

9. SSAH
   2 H+ + NADH + Succinic semialdehyde <-> 4-hydroxybutyrate + NAD+  (cytosol)

10. A4HBCT
   Acetyl-CoA + 4-hydroxybutyrate -> 4-Hydroxybutanoyl-CoA + Acetate + H+  (cytosol)
   Genes: k141_74_4

11. 4-hydroxybutanoyl-CoA dehydratase
   4-Hydroxybutanoyl-CoA -> H2O + Vinylacetyl-CoA  (cytosol)
   KEGG R05337; MetaNetX MNXR95008

12. T2ECR
   Crotonoyl-CoA + H+ + NADPH -> Butanoyl-CoA + NADP+  (cytosol)
   Genes: k141_68_154

13. BNOCA
   Butanoyl-CoA + H+ + NADPH -> Butanal + CoA + NADP+  (cytosol)
   Genes: k141_51_36 or k141_5_75

14. Butyryl-coA reductase (NADH), EC 1.2.1.10, 1.2.1.57, 1.2.1.87
   Butanoyl-CoA + H+ + NADH -> Butanal + CoA + NAD+  (cytosol)
   Genes: k141_51_36 or k141_5_75
   Rhea 22968, 22969; KEGG R01172; MetaNetX MNXR96320

15. Acetoin dehydrogenase, EC 1.1.1.303
   R Acetoin + NAD+ -> Diacetyl + H+ + NADH  (cytosol)
   Rhea 22900, 22901; KEGG R02855; MetaNetX MNXR95419

16. ACTD_1
   Diacetyl + NADH + H+ -> R Acetoin + NAD+  (cytosol)
   Genes: k141_56_57

17. SAOR
   Diacetyl + NADH + H+ -> S-acetoin + NAD+  (cytosol)
   Genes: k141_56_57

Subsystem: Butanoate metabolism